Reactions with no subsystem in Limosilactobacillus reuteri (part 2 of 2)
Subsystem of Lreu_se (Lactobacillus_reuteri_MM41A_GEM), a genome-scale metabolic model of Limosilactobacillus reuteri. It holds 328 reactions and 216 genes.

reaction | equation | compartment | EC | gene rule | PMID
rxn05379_c0: 12-methyl-tetra-decanoyl-ACP:malonyl-[acyl-carrier-protein] C-acyltransferase (decarboxylating) | Malonyl-acyl-carrierprotein- + 12-methyl-tetra-decanoyl-ACP → CO2 + ACP + 14-methyl-3-oxo-hexa-decanoyl-ACP | cytosol_0 | 2.3.1.0 | MBLCLPDI_01087 and MBLCLPDI_01083 | -
rxn05380_c0: 14-methyl-3-oxo-hexa-decanoyl-ACP:NADP+ oxidoreductase | NADPH + H+ + 14-methyl-3-oxo-hexa-decanoyl-ACP ⇌ NADP + 14-methyl-3-hydroxy-hexa-decanoyl-ACP | cytosol_0 | 1.1.1.0 | MBLCLPDI_01084 or MBLCLPDI_01815 | -
rxn05381_c0: 14-methyl-3-hydroxy-hexa-decanoyl-ACP hydro-lyase | 14-methyl-3-hydroxy-hexa-decanoyl-ACP → H2O + 14-methyl-trans-hexa-dec-2-enoyl-ACP | cytosol_0 | 4.2.1.0 | unknown gene | -
rxn05438_c0: 14-methyl-trans-hexa-dec-2-enoyl-ACP:NAD+ oxidoreductase (A-specific) | NADH + H+ + 14-methyl-trans-hexa-dec-2-enoyl-ACP → NAD + 14-methyl-hexa-decanoyl-ACP | cytosol_0 | 1.3.1.0 | MBLCLPDI_01077 | -
rxn13783_c0: DNA replication | → DNA replication | cytosol_0 | - | unknown gene and MBLCLPDI_00838 and MBLCLPDI_00843 and unknown gene and MBLCLPDI_01377 and MBLCLPDI_01290 and MBLCLPDI_00005 and MBLCLPDI_00870 and MBLCLPDI_01597 and MBLCLPDI_00002 and MBLCLPDI_01305 and MBLCLPDI_00008 and MBLCLPDI_00871 and MBLCLPDI_00728 and unknown gene and MBLCLPDI_00006 and MBLCLPDI_00867 and MBLCLPDI_00361 and MBLCLPDI_00844 and MBLCLPDI_00001 and MBLCLPDI_00830 and MBLCLPDI_00853 and MBLCLPDI_00355 | -
rxn03046_c0: ATP:guanidinoethyyl-methyl-phosphate phosphotransferase | ATP + Guanidinoethyl methyl phosphate ⇌ ADP + H+ + N'-Phosphoguanidinoethyl methyl phosphate | cytosol_0 | 2.7.3.7 | MBLCLPDI_00366 | -
rxn02898_c0: O-Succinylbenzoyl-CoA 1,4-dihydroxy-2-naphthoate-lyase | Succinylbenzoyl-CoA → CoA + 1-4-Dihydroxy-2-naphthoate | cytosol_0 | 4.1.3.36 | MBLCLPDI_00973 | -
rxn00771_c0: ATP:D-ribose-5-phosphate 1-phosphotransferase | ATP + H+ + ribose-5-phosphate ⇌ ADP + Ribose 1,5-bisphosphate | cytosol_0 | 2.7.1.18 | MBLCLPDI_00500 | -
rxn10304_c0: isopentadecanoyl-lipoteichoic acid synthesis (n=24), linked, glucose substituted | 24 UDP-glucose + Isopentadecanoyllipoteichoic acid (n=24), linked, unsubstituted ⇌ 24 UDP + Isopentadecanoyllipoteichoic acid (n=24), linked, glucose substituted | cytosol_0 | 2.4.1.52 | MBLCLPDI_00085 or MBLCLPDI_01391 or MBLCLPDI_00086 | -
rxn03463_c0: rxn03463 | CMP-N-acetylneuraminate + GT1a ⇌ CMP + H+ + GQ1 | cytosol_0 | 2.4.99.8 | MBLCLPDI_01313 | -
rxn00816_c0: Lactose galactohydrolase | H2O + LACT ⇌ D-Glucose + Galactose | cytosol_0 | 3.2.1.108, 3.2.1.23 | MBLCLPDI_00315 or MBLCLPDI_01212 or MBLCLPDI_00316 or MBLCLPDI_01212 | -
rxn08934_c0: Maltodextrin glucosidase (maltopentaose) | H2O + Maltopentaose ⇌ D-Glucose + Maltotetraose | cytosol_0 | - | MBLCLPDI_00088 | -
rxn08935_c0: Maltodextrin glucosidase (maltohexaose) | H2O + Maltohexaose ⇌ D-Glucose + Maltopentaose | cytosol_0 | - | MBLCLPDI_00088 | -
rxn08933_c0: Maltodextrin glucosidase (maltotetraose) | H2O + Maltotetraose ⇌ D-Glucose + Amylotriose | cytosol_0 | - | MBLCLPDI_00088 | -
rxn00223_c0: D glucose aldose ketose isomerase | D-Glucose ⇌ D-Fructose | cytosol_0 | 5.3.1.5 | MBLCLPDI_00462 | -
rxn00547_c0: ATP:D-fructose 6-phosphotransferase | ATP + D-Fructose ⇌ ADP + H+ + D-fructose-6-phosphate | cytosol_0 | 2.7.1.1, 2.7.1.4 | MBLCLPDI_00994 or MBLCLPDI_00995 | -
rxn00557_c0: ITP:D-fructose-6-phosphate 1-phosphotransferase | ITP + D-fructose-6-phosphate ⇌ H+ + IDP + D-fructose-1,6-bisphosphate | cytosol_0 | 2.7.1.11 | MBLCLPDI_01425 or MBLCLPDI_01655 | -
rxn00556_c0: UTP:D-fructose-6-phosphate 1-phosphotransferase | UTP + D-fructose-6-phosphate ⇌ UDP + H+ + D-fructose-1,6-bisphosphate | cytosol_0 | 2.7.1.11 | MBLCLPDI_01655 or MBLCLPDI_01425 | -
rxn04043_c0: ADP:D-fructose-6-phosphate 1-phosphotransferase | ADP + D-fructose-6-phosphate ⇌ AMP + 2 H+ + D-fructose-1,6-bisphosphate | cytosol_0 | 2.7.1.146 | MBLCLPDI_01422 or MBLCLPDI_00172 or MBLCLPDI_00445 | -
rxn00554_c0: CTP:D-fructose-6-phosphate 1-phosphotransferase | CTP + D-fructose-6-phosphate ⇌ H+ + CDP + D-fructose-1,6-bisphosphate | cytosol_0 | 2.7.1.11 | MBLCLPDI_01655 or MBLCLPDI_01425 | -
rxn00559_c0: D mannose 6 phosphate aldose ketose isomerase | D-mannose-6-phosphate ⇌ D-fructose-6-phosphate | cytosol_0 | 5.3.1.8 | MBLCLPDI_01733 | -
rxn00558_c0: D glucose 6 phosphate aldose ketose isomerase | D-glucose-6-phosphate ⇌ D-fructose-6-phosphate | cytosol_0 | 5.3.1.9 | MBLCLPDI_00462 | -
rxn00550_c0: beta D fructose 2 6 bisphosphate 2 phosphohydrolase | H2O + D-Fructose 2,6-bisphosphate ⇌ Phosphate + 2 H+ + D-fructose-6-phosphate | cytosol_0 | 3.1.3.46 | MBLCLPDI_01158 | -
rxn08936_c0: Maltodextrin glucosidase (maltoheptaose) | H2O + Maltoheptaose ⇌ D-Glucose + Maltohexaose | cytosol_0 | - | MBLCLPDI_00088 | -
rxn03462_c0: Gal beta1 3GalNAc beta1 4Gal beta1 4Glc beta1 1Cer galactohydrolase | H2O + GA1 ⇌ Galactose + GA2 | cytosol_0 | 3.2.1.23 | MBLCLPDI_01212 | -
rxn05814_c0: ATP:nucleoside-phosphate phosphotransferase | ATP + Nucleoside phosphate ⇌ ADP + NDP | cytosol_0 | 2.7.4.4 | MBLCLPDI_01794 or MBLCLPDI_01308 | -
rxn10317_c0: myristoyl-lipoteichoic acid synthesis (n=24), unlinked, D-alanine substituted | 24 ATP + 24 D-Alanine + Myristoyllipoteichoic acid (n=24), linked, unsubstituted → 24 PPi + 24 AMP + 50 H+ + Myristoyllipoteichoic acid (n=24), linked, D-alanine substituted | cytosol_0 | - | MBLCLPDI_00267 | -
rxn00953_c0: L-Serine hydro-lyase (adding homocysteine) | L-Serine + Homocysteine ⇌ H2O + Cystathionine | cytosol_0 | 4.2.1.22 | MBLCLPDI_01711 or MBLCLPDI_01711 | -
rxn08296_c0: diacylglycerol kinase (n-C14:1) | ATP + 1,2-Diacyl-sn-glycerol ditetradec-7-enoyl ⇌ ADP + 1,2-ditetradec-7-enoyl-sn-glycerol 3-phosphate | cytosol_0 | 2.7.1.107 | MBLCLPDI_00825 | -
rxn08308_c0: CDP-diacylglycerol synthetase (n-C14:1) | CTP + 1,2-ditetradec-7-enoyl-sn-glycerol 3-phosphate ⇌ PPi + H+ + CDP-1,2-ditetradec-7-enoylglycerol | cytosol_0 | 2.7.7.41 | MBLCLPDI_00776 | -
rxn05733_c0: O3 acetyl L serine thiosulfate 2 amino 2 carboxyethyltransferase reducing L cysteine forming | H2S2O3 + O-Acetyl-L-serine + trdrd → Acetate + H+ + Sulfite + L-Cysteine + trdox | cytosol_0 | 2.5.1.47, 2.5.1.49 | MBLCLPDI_01948 | -
rxn03185_c0: rxn03185 | CMP-N-acetylneuraminate + GD1a ⇌ CMP + H+ + GT1b | cytosol_0 | 2.4.99.8 | MBLCLPDI_01313 | -
rxn02687_c0: rxn02687 | NAD + (R)-Mandelate ⇌ NADH + H+ + Benzoylformate | cytosol_0 | 1.1.1.379, 1.2.1.- | MBLCLPDI_00700 | -
rxn03509_c0: 2-Aryl-2-methylmalonate carboxy-lyase | H+ + 2-Aryl-2-methylmalonate ⇌ CO2 + 2-Arylpropionate | cytosol_0 | 4.1.1.76 | MBLCLPDI_00544 | -
rxn02703_c0: ATP sedoheptulose 1 phosphotransferase | ATP + Volemulose ⇌ ADP + Sedoheptulose 1-phosphate | cytosol_0 | 2.7.1.3 | MBLCLPDI_01775 | -
rxn08521_c0: reduced riboflavin NAD plus oxidoreductase | NADH + 2 H+ + Riboflavin ⇌ NAD + Reduced riboflavin | cytosol_0 | 1.5.1.30, 1.5.1.41 | MBLCLPDI_01316 | -
rxn02113_c0: 2-Acetolactate carboxy-lyase | H+ + ALCTT → CO2 + ACTN | cytosol_0 | 4.1.1.5 | MBLCLPDI_00139 | -
rxn10060_c0: NAD kinase (dTTP) | NAD + TTP ⇌ NADP + H+ + dTDP | cytosol_0 | 2.7.1.23 | MBLCLPDI_00649 | -
rxn12638_c0: methionyl aminopeptidase | H2O + gly-pro-L → Glycine + L-Proline | cytosol_0 | - | MBLCLPDI_01535 or MBLCLPDI_01320 | -
rxn08792_c0: lactate oxidation | L-Lactate + Ubiquinone-8 → Pyruvate + Ubiquinol-8 | cytosol_0 | 1.1.2.3 | MBLCLPDI_01545 or MBLCLPDI_02068 or MBLCLPDI_00803 or MBLCLPDI_00210 or MBLCLPDI_01407 or MBLCLPDI_00993 | -
rxn02185_c0: 2-Acetolactate pyruvate-lyase (carboxylating) | TPP + ALCTT ⇌ Pyruvate + 2-Hydroxyethyl-ThPP | cytosol_0 | 2.2.1.6 | MBLCLPDI_00138 | -
rxn10256_c0: isopentadecanoyl-Diacylglycerol kinase | ATP + 1,2-Diisopentadecanoyl-sn-glycerol ⇌ ADP + 1,2-diisopentadecanoyl-sn-glycerol 3-phosphate | cytosol_0 | 2.7.1.107 | MBLCLPDI_00825 | -
rxn10223_c0: isopentadecanoyl-phosphatidate cytidylyltransferase | CTP + 1,2-diisopentadecanoyl-sn-glycerol 3-phosphate ⇌ PPi + H+ + CDP-1,2-diisopentadecanoylglycerol | cytosol_0 | 2.7.7.41 | MBLCLPDI_00776 | -
rxn03848_c0: Biuret amidohydrolase | H2O + H+ + Biuret ⇌ CO2 + NH3 + Urea | cytosol_0 | 3.5.1.84 | MBLCLPDI_01359 or MBLCLPDI_00712 | -
rxn08300_c0: diacylglycerol kinase (n-C18:1) | ATP + 1,2-Diacyl-sn-glycerol dioctadec-11-enoyl ⇌ ADP + 1,2-dioctadec-11-enoyl-sn-glycerol 3-phosphate | cytosol_0 | 2.7.1.107 | MBLCLPDI_00825 | -
rxn08312_c0: CDP-diacylglycerol synthetase (n-C18:1) | CTP + 1,2-dioctadec-11-enoyl-sn-glycerol 3-phosphate ⇌ PPi + H+ + CDP-1,2-dioctadec-11-enoylglycerol | cytosol_0 | 2.7.7.41 | MBLCLPDI_00776 | -
rxn08297_c0: diacylglycerol kinase (n-C16:0) | ATP + 1,2-Diacyl-sn-glycerol dihexadecanoyl ⇌ ADP + 1,2-dihexadecanoyl-sn-glycerol 3-phosphate | cytosol_0 | 2.7.1.107 | MBLCLPDI_00825 | -
rxn08309_c0: CDP-diacylglycerol synthetase (n-C16:0) | CTP + 1,2-dihexadecanoyl-sn-glycerol 3-phosphate ⇌ PPi + H+ + CDP-1,2-dihexadecanoylglycerol | cytosol_0 | 2.7.7.41 | MBLCLPDI_00776 | -
rxn10322_c0: isopentadecanoyl-lipoteichoic acid synthesis (n=24), unlinked, D-alanine substituted | 24 ATP + 24 D-Alanine + Isopentadecanoyllipoteichoic acid (n=24), linked, unsubstituted → 24 PPi + 24 AMP + 48 H+ + Isopentadecanoyllipoteichoic acid (n=24), linked, D-alanine substituted | cytosol_0 | - | MBLCLPDI_00267 | -
rxn05450_c0: 14-methyl-trans-pentadec-2-enoyl-ACP:NAD+ oxidoreductase (A-specific) | NADH + H+ + 14-methyl-trans-pentadec-2-enoyl-ACP → NAD + 14-methyl-pentadecanoyl-ACP | cytosol_0 | 1.3.1.0 | MBLCLPDI_01077 | -
rxn03406_c0: Undecaprenyl-diphospho-N-acetylmuramoyl-(N-acetylglucosamine)- | ATP + NH3 + Undecaprenyl-diphospho-N-acetylmuramoyl-(N-acetylglucosamine)-L-alanyl-D-glutamyl-L-lysyl-D-alanyl-D-alanine → ADP + Phosphate + H+ + Undecaprenyl-diphospho-N-acetylmuramoyl-(N-acetylglucosamine)-L-alanyl-D-glutaminyl-L-lysyl-D-alanyl-D-alanine | cytosol_0 | 6.3.1.2 | MBLCLPDI_01337 | -
rxn05448_c0: 10-methyl-trans-undec-2-enoyl-ACP:NAD+ oxidoreductase (A-specific) | NADH + H+ + 10-methyl-trans-undec-2-enoyl-ACP → NAD + 10-methyl-undecanoyl-ACP | cytosol_0 | 1.3.1.0 | MBLCLPDI_01077 | -
rxn05425_c0: 10-methyl-undecanoyl-ACP:malonyl-[acyl-carrier-protein] C-acyltransferase (decarboxylating) | Malonyl-acyl-carrierprotein- + 10-methyl-undecanoyl-ACP → CO2 + ACP + 12-methyl-3-oxo-tridecanoyl-ACP | cytosol_0 | 2.3.1.0 | MBLCLPDI_01083 and MBLCLPDI_01087 | -
rxn05426_c0: 12-methyl-3-oxo-tridecanoyl-ACP:NADP+ oxidoreductase | NADPH + H+ + 12-methyl-3-oxo-tridecanoyl-ACP ⇌ NADP + 12-methyl-3-hydroxy-tridecanoyl-ACP | cytosol_0 | 1.1.1.0 | MBLCLPDI_01815 or MBLCLPDI_01084 | -
rxn05446_c0: 6-methyl-trans-hept-2-enoyl-ACP:NAD+ oxidoreductase (A-specific) | NADH + H+ + 6-methyl-trans-hept-2-enoyl-ACP → NAD + 6-methyl-heptanoyl-ACP | cytosol_0 | 1.3.1.0 | MBLCLPDI_01077 | -
rxn05417_c0: 6-methyl-heptanoyl-ACP:malonyl-[acyl-carrier-protein] C-acyltransferase (decarboxylating) | Malonyl-acyl-carrierprotein- + 6-methyl-heptanoyl-ACP → CO2 + ACP + 8-methyl-3-oxo-nonanoyl-ACP | cytosol_0 | 2.3.1.0 | MBLCLPDI_01083 and MBLCLPDI_01087 | -
rxn05418_c0: 8-methyl-3-oxo-nonanoyl-ACP:NADP+ oxidoreductase | NADPH + H+ + 8-methyl-3-oxo-nonanoyl-ACP ⇌ NADP + 8-methyl-3-hydroxy-nonanoyl-ACP | cytosol_0 | 1.1.1.0 | MBLCLPDI_01084 or MBLCLPDI_01815 | -
rxn09562_c0: guanylate kinase (GMP:dATP) | H+ + dATP + GMP ⇌ GDP + dADP | cytosol_0 | - | MBLCLPDI_01794 or MBLCLPDI_01308 | -
rxn03282_c0: rxn03282 | NAD + 5beta-Cholestane-3alpha,7alpha,26-triol ⇌ NADH + H+ + 3alpha,7alpha-Dihydroxy-5beta-cholestan-26-al | cytosol_0 | 1.1.1.1 | MBLCLPDI_01693 or MBLCLPDI_00350 or MBLCLPDI_01648 or MBLCLPDI_01747 | -
rxn01259_c0: Isomaltose 6-alpha-D-glucanohydrolase | H2O + Brachiose → 2 D-Glucose | cytosol_0 | 3.2.1.10 | MBLCLPDI_00088 | -
rxn13784_c0: RNA transcription | → RNA transcription | cytosol_0 | - | MBLCLPDI_00781 and MBLCLPDI_01644 and MBLCLPDI_01643 and MBLCLPDI_00022 and unknown gene and MBLCLPDI_01291 and MBLCLPDI_00831 and unknown gene and MBLCLPDI_02108 and MBLCLPDI_01609 and unknown gene and MBLCLPDI_00021 and unknown gene | -
rxn08798_c0: Lysophospholipase L1 (2-acylglycerophosphotidate, n-C14:1) (periplasm) | H2O + 1-tetradec-7-enoyl-sn-glycerol 3-phosphate → 2 H+ + Glycerol-3-phosphate + tetradecenoate | cytosol_0 | 3.1.1.5 | MBLCLPDI_01840 | -
rxn02584_c0: N-Methylhexanamide amidohydrolase | H2O + N-Methylhexanamide ⇌ Methanamine + Hexanoate | cytosol_0 | 3.5.1.39 | MBLCLPDI_00572 | -
rxn02379_c0: alpha-D-Hexose 1-phosphate 1,6-phosphomutase | alpha-D-Hexose 1-phosphate ⇌ alpha-D-Hexose 6-phosphate | cytosol_0 | 5.4.2.2 | MBLCLPDI_00134 or MBLCLPDI_00060 | -
rxn01133_c0: Acetyl-CoA:maltose O-acetyltransferase | Acetyl-CoA + Maltose → CoA + Acetyl-maltose | cytosol_0 | 2.3.1.79 | MBLCLPDI_00533 | -
rxn10321_c0: isotetradecanoyl-lipoteichoic acid synthesis (n=24), unlinked, D-alanine substituted | 24 ATP + 24 D-Alanine + Isotetradecanoyllipoteichoic acid (n=24), linked, unsubstituted → 24 PPi + 24 AMP + 48 H+ + Isotetradecanoyllipoteichoic acid (n=24), linked, D-alanine substituted | cytosol_0 | - | MBLCLPDI_00267 | -
rxn12643_c0: aminopeptidase | H2O + Ala-Leu → L-Alanine + L-Leucine | cytosol_0 | 3.4.13.18 | MBLCLPDI_01535 or MBLCLPDI_01320 | -
rxn05872_c0: Secondary_alcohol:NAD+ oxidoreductase | NAD + Secondary alcohol ⇌ NADH + H+ + Ketone | cytosol_0 | 1.1.1.1 | MBLCLPDI_01693 or MBLCLPDI_00350 or MBLCLPDI_01648 or MBLCLPDI_01747 | -
rxn10299_c0: myristoyl-lipoteichoic acid synthesis (n=24), linked, glucose substituted | 24 UDP-glucose + Myristoyllipoteichoic acid (n=24), linked, unsubstituted ⇌ 24 UDP + Myristoyllipoteichoic acid (n=24), linked, glucose substituted | cytosol_0 | 2.4.1.52 | MBLCLPDI_00086 or MBLCLPDI_00085 or MBLCLPDI_01391 | -
rxn13782_c0: Protein biosynthesis | → Protein biosynthesis | cytosol_0 | - | MBLCLPDI_00154 and MBLCLPDI_01630 and MBLCLPDI_01627 and MBLCLPDI_01621 and MBLCLPDI_00554 and MBLCLPDI_00337 and MBLCLPDI_00828 and MBLCLPDI_00583 and MBLCLPDI_01432 and MBLCLPDI_01592 and MBLCLPDI_01616 and MBLCLPDI_01620 and MBLCLPDI_01623 and MBLCLPDI_01626 and MBLCLPDI_00007 and MBLCLPDI_00769 and MBLCLPDI_01612 and MBLCLPDI_00816 and MBLCLPDI_00812 and MBLCLPDI_01322 and MBLCLPDI_01634 and unknown gene and MBLCLPDI_02025 and MBLCLPDI_01632 and MBLCLPDI_01639 and MBLCLPDI_00009 and MBLCLPDI_01297 and MBLCLPDI_01593 and MBLCLPDI_00011 and MBLCLPDI_02051 and MBLCLPDI_01633 and MBLCLPDI_00103 and MBLCLPDI_00221 and MBLCLPDI_00729 and MBLCLPDI_01628 and MBLCLPDI_01352 and MBLCLPDI_01624 and MBLCLPDI_01631 and MBLCLPDI_00330 and MBLCLPDI_01603 and MBLCLPDI_02109 and MBLCLPDI_01619 and MBLCLPDI_00228 and MBLCLPDI_01629 and MBLCLPDI_01304 and MBLCLPDI_01635 and MBLCLPDI_01625 and MBLCLPDI_01602 and MBLCLPDI_00284 and MBLCLPDI_01405 and MBLCLPDI_00680 and MBLCLPDI_01374 and unknown gene and MBLCLPDI_01364 and MBLCLPDI_00550 and MBLCLPDI_01336 and MBLCLPDI_01611 and MBLCLPDI_01286 and MBLCLPDI_01594 and MBLCLPDI_01281 and MBLCLPDI_01324 and (MBLCLPDI_01622 or MBLCLPDI_01204) and MBLCLPDI_01618 and MBLCLPDI_01375 and MBLCLPDI_00730 and MBLCLPDI_00342 and MBLCLPDI_00289 and MBLCLPDI_01636 and MBLCLPDI_00829 and (MBLCLPDI_00333 or MBLCLPDI_01345) and MBLCLPDI_01608 and MBLCLPDI_00251 and MBLCLPDI_01353 and MBLCLPDI_01617 and MBLCLPDI_01640 and (MBLCLPDI_02010 or MBLCLPDI_01990) and MBLCLPDI_01610 | -
rxn10258_c0: isohexadecanoyl-Diacylglycerol kinase | ATP + 1,2-Diisohexadecanoyl-sn-glycerol ⇌ ADP + 1,2-diisohexadecanoyl-sn-glycerol 3-phosphate | cytosol_0 | 2.7.1.107 | MBLCLPDI_00825 | -
rxn10225_c0: isohexadecanoyl-phosphatidate cytidylyltransferase | CTP + 1,2-diisohexadecanoyl-sn-glycerol 3-phosphate ⇌ PPi + H+ + CDP-1,2-diisohexadecanoylglycerol | cytosol_0 | 2.7.7.41 | MBLCLPDI_00776 | -
rxn08847_c0: Lysophospholipase L2 (2-acylglycerophosphoglycerol, n-C14:1) | H2O + 2-Acyl-sn-glycero-3-phosphoglycerol tetradec-7-enoyl → H+ + Glycerophosphoglycerol + tetradecenoate | cytosol_0 | 3.1.1.5 | MBLCLPDI_01840 | -
rxn10316_c0: palmitoyl-lipoteichoic acid synthesis (n=24), unlinked, D-alanine substituted | 24 ATP + 24 D-Alanine + Palmitoyllipoteichoic acid (n=24), linked, unsubstituted → 24 PPi + 24 AMP + 48 H+ + Palmitoyllipoteichoic acid (n=24), linked, D-alanine substituted | cytosol_0 | - | MBLCLPDI_00267 | -
rxn10324_c0: isohexadecanoyl-lipoteichoic acid synthesis (n=24), unlinked, D-alanine substituted | 24 ATP + 24 D-Alanine + Isohexadecanoyllipoteichoic acid (n=24), linked, unsubstituted → 24 PPi + 24 AMP + 48 H+ + Isohexadecanoyllipoteichoic acid (n=24), linked, D-alanine substituted | cytosol_0 | - | MBLCLPDI_00267 | -
rxn09989_c0: Maltodextrin glucosidase (dextrin) | 5 H2O + Dextrin → 6 D-Glucose | cytosol_0 | - | MBLCLPDI_00088 | -
rxn10305_c0: anteisopentadecanoyl-lipoteichoic acid synthesis (n=24), linked, glucose substituted | 24 UDP-glucose + Anteisopentadecanoyllipoteichoic acid (n=24), linked, unsubstituted ⇌ 24 UDP + Anteisopentadecanoyllipoteichoic acid (n=24), linked, glucose substituted | cytosol_0 | 2.4.1.52 | MBLCLPDI_00086 or MBLCLPDI_00085 or MBLCLPDI_01391 | -
rxn02737_c0: UDPglucosamine 4-epimerase | UDP-glucosamine ⇌ UDP-galactosamine | cytosol_0 | 5.1.3.16 | MBLCLPDI_00368 | -
rxn01754_c0: ATP:erythritol 4-phosphotransferase | ATP + Phycite ⇌ ADP + D-Erythritol 4-phosphate | cytosol_0 | 2.7.1.27 | MBLCLPDI_01192 | -
rxn05460_c0: 3-Oxooctodecanoyl-ACP:malonyl-[acyl-carrier-protein] C-acyltransferase (decarboxylating) | hexadecanoyl-acp + Malonyl-acyl-carrierprotein- → CO2 + ACP + 3-Oxooctodecanoyl-ACP | cytosol_0 | 2.3.1.0 | MBLCLPDI_01087 and MBLCLPDI_01083 | -
rxn05461_c0: 3-Hydroxyoctodecanoyl-ACP:NADP+ oxidoreductase | NADPH + H+ + 3-Oxooctodecanoyl-ACP ⇌ NADP + 3-Hydroxyoctodecanoyl-ACP | cytosol_0 | 1.1.1.0 | MBLCLPDI_01084 or MBLCLPDI_01815 | -
rxn04132_c0: rxn04132 | H2O + 5-Hydroxyisourate → CO2 + H+ + (R)-Allantoin | cytosol_0 | - | unknown gene | -
rxn02576_c0: ATP:viomycin O-phosphotransferase | ATP + Viomycin ⇌ ADP + H+ + O-Phosphoviomycin | cytosol_0 | 2.7.1.103 | MBLCLPDI_00825 | -
rxn10257_c0: anteisopentadecanoyl-Diacylglycerol kinase | ATP + 1,2-Dianteisopentadecanoyl-sn-glycerol ⇌ ADP + 1,2-dianteisopentadecanoyl-sn-glycerol 3-phosphate | cytosol_0 | 2.7.1.107 | MBLCLPDI_00825 | -
rxn10224_c0: anteisopentadecanoyl-phosphatidate cytidylyltransferase | CTP + 1,2-dianteisopentadecanoyl-sn-glycerol 3-phosphate ⇌ PPi + H+ + CDP-1,2-dianteisopentadecanoylglycerol | cytosol_0 | 2.7.7.41 | MBLCLPDI_00776 | -
rxn10323_c0: anteisopentadecanoyl-lipoteichoic acid synthesis (n=24), unlinked, D-alanine substituted | 24 ATP + 24 D-Alanine + Anteisopentadecanoyllipoteichoic acid (n=24), linked, unsubstituted → 24 PPi + 24 AMP + 47 H+ + Anteisopentadecanoyllipoteichoic acid (n=24), linked, D-alanine substituted | cytosol_0 | - | MBLCLPDI_00267 | -
rxn03378_c0: Se-Adenosylselenohomocysteine hydrolase | H2O + Se-Adenosylselenohomocysteine ⇌ Adenosine + Selenohomocysteine | cytosol_0 | 3.3.1.1 | MBLCLPDI_01582 | -
rxn03380_c0: L-Serine hydro-lyase (adding homocysteine) | L-Serine + Selenohomocysteine ⇌ H2O + Selenocystathionine | cytosol_0 | 4.2.1.22 | MBLCLPDI_01711 | -
rxn08840_c0: Lysophospholipase L2 (2-acylglycerophosphoethanolamine, n-C14:1) | H2O + 2-Acyl-sn-glycero-3-phosphoethanolamine tetradec-7-enoyl → H+ + Glycerophosphoethanolamine + tetradecenoate | cytosol_0 | 3.1.1.5 | MBLCLPDI_01840 | -
rxn06197_c0: ATP:protein-L-histidine N(pi)-phosphotransferase | ATP + Protein histidine ⇌ ADP + H+ + Protein N-pros-phosphohistidine | cytosol_0 | 2.7.13.1 | MBLCLPDI_01889 or MBLCLPDI_00611 | -
rxn10303_c0: isotetradecanoyl-lipoteichoic acid synthesis (n=24), linked, glucose substituted | 24 UDP-glucose + Isotetradecanoyllipoteichoic acid (n=24), linked, unsubstituted ⇌ 24 UDP + Isotetradecanoyllipoteichoic acid (n=24), linked, glucose substituted | cytosol_0 | 2.4.1.52 | MBLCLPDI_01391 or MBLCLPDI_00085 or MBLCLPDI_00086 | -
rxn06750_c0: rxn06750 | CMP-N-acetylneuraminate + GM2 ⇌ CMP + H+ + GD2 | cytosol_0 | 2.4.99.8 | MBLCLPDI_01313 | -
rxn05445_c0: 4-methyl-trans-pent-2-enoyl-ACP:NAD+ oxidoreductase (A-specific) | NADH + H+ + 4-methyl-trans-pent-2-enoyl-ACP → NAD + 4-methyl-pentanoyl-ACP | cytosol_0 | 1.3.1.0 | MBLCLPDI_01077 | -
rxn05413_c0: 4-methyl-pentanoyl-ACP:malonyl-[acyl-carrier-protein] C-acyltransferase (decarboxylating) | Malonyl-acyl-carrierprotein- + 4-methyl-pentanoyl-ACP → CO2 + ACP + 6-methyl-3-oxo-heptanoyl-ACP | cytosol_0 | 2.3.1.0 | MBLCLPDI_01083 and MBLCLPDI_01087 | -
rxn05414_c0: 6-methyl-3-oxo-heptanoyl-ACP:NADP+ oxidoreductase | NADPH + H+ + 6-methyl-3-oxo-heptanoyl-ACP ⇌ NADP + 6-methyl-3-hydroxy-heptanoyl-ACP | cytosol_0 | 1.1.1.0 | MBLCLPDI_01084 or MBLCLPDI_01815 | -
rxn05449_c0: 12-methyl-trans-tridec-2-enoyl-ACP:NAD+ oxidoreductase (A-specific) | NADH + H+ + 12-methyl-trans-tridec-2-enoyl-ACP → NAD + 12-methyl-tridecanoyl-ACP | cytosol_0 | 1.3.1.0 | MBLCLPDI_01077 | -
rxn05429_c0: 12-methyl-tridecanoyl-ACP:malonyl-[acyl-carrier-protein] C-acyltransferase (decarboxylating) | Malonyl-acyl-carrierprotein- + 12-methyl-tridecanoyl-ACP → CO2 + ACP + 14-methyl-3-oxo-pentadecanoyl-ACP | cytosol_0 | 2.3.1.0 | MBLCLPDI_01083 and MBLCLPDI_01087 | -
rxn05430_c0: 14-methyl-3-oxo-pentadecanoyl-ACP:NADP+ oxidoreductase | NADPH + H+ + 14-methyl-3-oxo-pentadecanoyl-ACP ⇌ NADP + 14-methyl-3-hydroxy-pentadecanoyl-ACP | cytosol_0 | 1.1.1.0 | MBLCLPDI_01815 or MBLCLPDI_01084 | -
rxn06870_c0: [Protein]-L-serine epimerase | Protein serine ⇌ [Protein]-D-serine | cytosol_0 | 5.1.1.16 | MBLCLPDI_00591 | -
rxn00743_c0: Glycerone phosphate phosphohydrolase (alkaline optimum) | H2O + Glycerone-phosphate → Phosphate + Glycerone | cytosol_0 | 3.1.3.1, 3.1.3.2 | MBLCLPDI_01928 | -
rxn06728_c0: CMP N acetylneuraminate alpha N acetylneuraminyl 2 3 beta D galactoside alpha 2 8 N acetylneuraminyltransferase | CMP-N-acetylneuraminate + alpha-N-Acetylneuraminyl-2,3-beta-D-galactosyl-R ⇌ CMP + H+ + alpha-N-Acetylneuraminyl-2,8-alpha-N-acetylneuraminyl-2,3-beta-D- galactosyl-R | cytosol_0 | 2.4.99.8 | MBLCLPDI_01313 | -
rxn08808_c0: Lysophospholipase L1 (2-acylglycerophosphoethanolamine, n-C18:0) (periplasm) | H2O + H+ + L-2-Lysophosphatidylethanolamine → Glycerophosphoethanolamine + ocdca | cytosol_0 | 3.1.1.5 | MBLCLPDI_01840 | -
rxn10306_c0: isohexadecanoyl-lipoteichoic acid synthesis (n=24), linked, glucose substituted | 24 UDP-glucose + Isohexadecanoyllipoteichoic acid (n=24), linked, unsubstituted ⇌ 24 UDP + Isohexadecanoyllipoteichoic acid (n=24), linked, glucose substituted | cytosol_0 | 2.4.1.52 | MBLCLPDI_01391 or MBLCLPDI_00085 or MBLCLPDI_00086 | -
rxn02391_c0: Lysolecithin 2,3-acylmutase | 3-Lysolecithin ⇌ 2-Lysolecithin | cytosol_0 | 5.4.1.1 | MBLCLPDI_00411 or MBLCLPDI_00450 | -
rxn01480_c0: 3-Hydroxy-2-methylpropanoate:NAD+ oxidoreductase | NAD + 3-Hydroxyisobutyrate ⇌ NADH + H+ + 3-Oxo-2-methylpropanoate | cytosol_0 | 1.1.1.31 | MBLCLPDI_00109 | -
rxn01241_c0: Dihydrolipoamide:NAD+ oxidoreductase | NAD + Dihydrolipoamide ⇌ NADH + H+ + Lipoamide | cytosol_0 | 1.8.1.4 | MBLCLPDI_00716 or MBLCLPDI_00191 | -
rxn08819_c0: Lysophospholipase L2 (2-acylglycerophosphotidate, n-C14:1) | H2O + 2-tetradec-7-enoyl-sn-glycerol 3-phosphate → 2 H+ + Glycerol-3-phosphate + tetradecenoate | cytosol_0 | 3.1.1.5 | MBLCLPDI_01840 | -
rxn08294_c0: diacylglycerol kinase (n-C12:0) | ATP + 1,2-Diacyl-sn-glycerol didodecanoyl ⇌ ADP + 1,2-didodecanoyl-sn-glycerol 3-phosphate | cytosol_0 | 2.7.1.107 | MBLCLPDI_00825 | -
rxn08306_c0: CDP-diacylglycerol synthetase (n-C12:0) | CTP + 1,2-didodecanoyl-sn-glycerol 3-phosphate ⇌ PPi + H+ + CDP-1,2-didodecanoylglycerol | cytosol_0 | 2.7.7.41 | MBLCLPDI_00776 | -
rxn00794_c0: Biotin-amide amidohydrolase | H2O + Biotin amide ⇌ NH3 + BIOT | cytosol_0 | 3.5.1.12 | MBLCLPDI_00408 or MBLCLPDI_00206 | -
rxn08620_c0: glucosyltransferase III (LPS core synthesis) | UDP-glucose + glucosyl-galactosyl-glucosyl-inner core oligosaccharide lipid A ⇌ UDP + glucosyl-glucosyl-galactosyl-glucosyl-inner core oligosaccharide lipid A | cytosol_0 | - | MBLCLPDI_01023 | -
rxn05447_c0: 8-methyl-trans-non-2-enoyl-ACP:NAD+ oxidoreductase (A-specific) | NADH + H+ + 8-methyl-trans-non-2-enoyl-ACP → NAD + 8-methyl-nonanoyl-ACP | cytosol_0 | 1.3.1.0 | MBLCLPDI_01077 | -
rxn05421_c0: 8-methyl-nonanoyl-ACP:malonyl-[acyl-carrier-protein] C-acyltransferase (decarboxylating) | Malonyl-acyl-carrierprotein- + 8-methyl-nonanoyl-ACP → CO2 + ACP + 10-methyl-3-oxo-undecanoyl-ACP | cytosol_0 | 2.3.1.0 | MBLCLPDI_01083 and MBLCLPDI_01087 | -
rxn05422_c0: 10-methyl-3-oxo-undecanoyl-ACP:NADP+ oxidoreductase | NADPH + H+ + 10-methyl-3-oxo-undecanoyl-ACP ⇌ NADP + 10-methyl-3-hydroxy-undecanoyl-ACP | cytosol_0 | 1.1.1.0 | MBLCLPDI_01815 or MBLCLPDI_01084 | -
rxn03409_c0: Undecaprenyl-diphospho-N-acetylmuramoyl-(N-acetylglucosamine)- | ATP + NH3 + Undecaprenyl-diphospho-N-acetylmuramoyl--N-acetylglucosamine-L-ala-D-glu-meso-2-6-diaminopimeloyl-D-ala-D-ala → ADP + Phosphate + H+ + Undecaprenyl-diphospho-N-acetylmuramoyl-(N-acetylglucosamine)-L-alanyl-D-glutaminyl-meso-2,6-diaminopimeloyl-D-alanyl-D-alanine | cytosol_0 | 6.3.1.2 | MBLCLPDI_01337 | -
rxn10052_c0: adenylate kinase (Inorganic triphosphate) | AMP + Triphosphate ⇌ ADP + PPi | cytosol_0 | - | MBLCLPDI_01614 | -
rxn04133_c0: rxn04133 | H2O + 5-Hydroxyisourate → CO2 + H+ + Allantoin | cytosol_0 | - | unknown gene | -
rxn00231_c0: Acetamide amidohydrolase | H2O + Acetamide → NH3 + Acetate | cytosol_0 | 3.5.1.4 | MBLCLPDI_00377 | -
rxn09296_c0: hydrogen peroxide reductase (thioredoxin) | H2O2 + trdrd → 2 H2O + trdox | cytosol_0 | 1.11.1.- | MBLCLPDI_01983 or MBLCLPDI_00589 | -
rxn05464_c0: trans-Octodec-2-enoyl-ACP:NAD+ oxidoreductase (A-specific) | NADH + H+ + trans-Octodec-2-enoyl-ACP → NAD + Octodecanoyl-ACP | cytosol_0 | 1.3.1.0 | MBLCLPDI_01077 | -
rxn10255_c0: isotetradecanoyl-Diacylglycerol kinase | ATP + 1,2-Diisotetradecanoyl-sn-glycerol ⇌ ADP + 1,2-diisotetradecanoyl-sn-glycerol 3-phosphate | cytosol_0 | 2.7.1.107 | MBLCLPDI_00825 | -
rxn10222_c0: isotetradecanoyl-phosphatidate cytidylyltransferase | CTP + 1,2-diisotetradecanoyl-sn-glycerol 3-phosphate ⇌ PPi + H+ + CDP-1,2-diisotetradecanoylglycerol | cytosol_0 | 2.7.7.41 | MBLCLPDI_00776 | -
rxn06759_c0: rxn06759 | CMP-N-acetylneuraminate + GM1 ⇌ CMP + H+ + GD1b | cytosol_0 | 2.4.99.8 | MBLCLPDI_01313 | -
rxn08295_c0: diacylglycerol kinase (n-C14:0) | ATP + 1,2-Diacyl-sn-glycerol ditetradecanoyl ⇌ ADP + 1,2-ditetradecanoyl-sn-glycerol 3-phosphate | cytosol_0 | 2.7.1.107 | MBLCLPDI_00825 | -
rxn08307_c0: CDP-diacylglycerol synthetase (n-C14:0) | CTP + 1,2-ditetradecanoyl-sn-glycerol 3-phosphate ⇌ PPi + H+ + CDP-1,2-ditetradecanoylglycerol | cytosol_0 | 2.7.7.41 | MBLCLPDI_00776 | -
rxn00905_c0: 2 dehydropantoate formaldehyde lyase 3 methyl 2 oxobutanoate forming | 2-Dehydropantoate ⇌ Formaldehyde + 3-Methyl-2-oxobutanoate | cytosol_0 | 2.1.2.11, 4.1.2.12 | MBLCLPDI_00150 | -
rxn03618_c0: formaldehyde:NAD+ oxidoreductase (mycothiol-formylating) | NAD + Formaldehyde + Mycothiol ⇌ NADH + H+ + S-Formylmycothiol | cytosol_0 | 1.2.1.-, 1.2.1.66 | MBLCLPDI_00700 | -
rxn08298_c0: diacylglycerol kinase (n-C16:1) | ATP + 1,2-Diacyl-sn-glycerol dihexadec-9-enoyl ⇌ ADP + 1,2-dihexadec-9-enoyl-sn-glycerol 3-phosphate | cytosol_0 | 2.7.1.107 | MBLCLPDI_00825 | -
rxn08310_c0: CDP-diacylglycerol synthetase (n-C16:1) | CTP + 1,2-dihexadec-9-enoyl-sn-glycerol 3-phosphate ⇌ PPi + H+ + CDP-1,2-dihexadec-9-enoylglycerol | cytosol_0 | 2.7.7.41 | MBLCLPDI_00776 | -
rxn10197_c0: TECA4S | 30 UDP-N-acetyl-D-galactosamine + H2O + 30 UDP-glucose → 30 H+ + 30 UMP + tcam + 30 UDP | cytosol_0 | - | unknown gene | -
rxn12224_c0: 2-octaprenyl-6-methoxyphenol hydroxylase | O2 + 2-Octaprenyl-6-methoxyphenol → H2O + 2-Octaprenyl-6-methoxy-1,4-benzoquinone | cytosol_0 | - | unknown gene | -
rxn10284_c0: anteisoheptadecanoyl-UDP-glucosyltransferase (monoglucosyl) | UDP-glucose + 1,2-Dianteisoheptadecanoyl-sn-glycerol → UDP + Monoglucosyl-1,2 dianteisoheptadecanoylglycerol | cytosol_0 | - | unknown gene | -
rxn10275_c0: anteisoheptadecanoyl-UDP-glucosyltransferase (diglucosyl) | UDP-glucose + Monoglucosyl-1,2 dianteisoheptadecanoylglycerol → UDP + Diglucosyl-1,2 dianteisoheptadecanoylglycerol | cytosol_0 | - | unknown gene | -
rxn10293_c0: anteisoheptadecanoyl-lipoteichoic acid synthesis (n=24), linked, unsubstituted | Diglucosyl-1,2 dianteisoheptadecanoylglycerol + 24 CDPglycerol → 24 CMP + 24 H+ + Anteisoheptadecanoyllipoteichoic acid (n=24), linked, unsubstituted | cytosol_0 | 2.7.8.12 | unknown gene | -
rxn10302_c0: anteisoheptadecanoyl-lipoteichoic acid synthesis (n=24), linked, glucose substituted | 24 UDP-glucose + Anteisoheptadecanoyllipoteichoic acid (n=24), linked, unsubstituted ⇌ 24 UDP + Anteisoheptadecanoyllipoteichoic acid (n=24), linked, glucose substituted | cytosol_0 | 2.4.1.52 | MBLCLPDI_00085 or MBLCLPDI_01391 or MBLCLPDI_00086 | -
rxn10320_c0: anteisoheptadecanoyl-lipoteichoic acid synthesis (n=24), unlinked, D-alanine substituted | 24 ATP + 24 D-Alanine + Anteisoheptadecanoyllipoteichoic acid (n=24), linked, unsubstituted → 24 PPi + 24 AMP + 48 H+ + Anteisoheptadecanoyllipoteichoic acid (n=24), linked, D-alanine substituted | cytosol_0 | - | MBLCLPDI_00267 | -
rxn10311_c0: anteisoheptadecanoyl-lipoteichoic acid synthesis (n=24), linked, N-acetylglucosamine substituted | Anteisoheptadecanoyllipoteichoic acid (n=24), linked, unsubstituted + 24 UDP-N-acetylglucosamine → Anteisoheptadecanoyllipoteichoic acid (n=24), linked, N-acetyl-D-glucosamine + 24 UDP | cytosol_0 | 2.7.8.- | unknown gene | -
rxn02268_c0: (S)-2-methylbutanoyl-CoA:oxygen 2,3-oxidoreductase | 2 H2O + 2 Tiglyl-CoA → O2 + 2 2-Methylbutyryl-CoA | cytosol_0 | 1.3.99.2 | unknown gene | -
rxn03891_c0: trans-hexaprenyltranstransferase | Isopentenyldiphosphate + all-trans-Hexaprenyl diphosphate → all-trans-Heptaprenyl diphosphate + H+ + PPi | cytosol_0 | 2.5.1.-, 2.5.1.30 | unknown gene | -
rxn12008_c0: rxn12008 | all-trans-Heptaprenyl diphosphate + Isopentenyldiphosphate → Farnesylfarnesylgeraniol + PPi + H+ | cytosol_0 | 2.5.1.- | unknown gene | -
rxn10192_c0: CDP-glycerol:poly(glycerophosphate) glycerophosphotransferase | N-Acetyl-beta-D-mannosaminyl-1,4-N-acetyl-D- glucosaminyldiphosphoundecaprenol + 45 CDPglycerol → Prenol-45n teichoic acid + 45 H+ + 45 CMP | cytosol_0 | 2.7.8.12 | unknown gene | -
rxn10193_c0: Poly(glycerol-phosphate) alpha-glucosyltransferase | 45 UDP-glucose + Prenol-45n teichoic acid ⇌ 45 UDP + Prenol-45n teichoic acid-glucose substituted | cytosol_0 | 2.4.1.52 | MBLCLPDI_00086 or MBLCLPDI_00085 or MBLCLPDI_01391 | -
rxn10191_c0: D-alanine-poly(phosphoribitol) ligase | 45 ATP + 45 D-Alanine + Prenol-45n teichoic acid → 45 PPi + 45 AMP + 90 H+ + Prenol-45n teichoic acid-alanine substituted | cytosol_0 | 6.1.1.13 | MBLCLPDI_00270 and MBLCLPDI_00268 and MBLCLPDI_00269 and MBLCLPDI_00267 | -
rxn12225_c0: 2-octaprenylphenol hydroxylase | O2 + 2 2-Octaprenylphenol → 2 2-Octaprenyl-6-hydroxyphenol | cytosol_0 | - | unknown gene | -
rxn10282_c0: stearoyl-UDP-glucosyltransferase (monoglucosyl) | 1,2-Diacyl-sn-glycerol dioctadecanoyl + UDP-glucose → UDP + Monoglucosyl-1,2 distearoylglycerol | cytosol_0 | - | unknown gene | -
rxn10273_c0: stearoyl-UDP-glucosyltransferase (diglucosyl) | Monoglucosyl-1,2 distearoylglycerol + UDP-glucose → Diglucosyl-1,2 distearoylglycerol + UDP | cytosol_0 | - | unknown gene | -
rxn10291_c0: stearoyl-lipoteichoic acid synthesis (n=24), linked, unsubstituted | 24 CDPglycerol + Diglucosyl-1,2 distearoylglycerol → 24 CMP + Stearoyllipoteichoic acid (n=24), linked, unsubstituted + 24 H+ | cytosol_0 | 2.7.8.12 | unknown gene | -
rxn10300_c0: stearoyl-lipoteichoic acid synthesis (n=24), linked, glucose substituted | 24 UDP-glucose + Stearoyllipoteichoic acid (n=24), linked, unsubstituted ⇌ 24 UDP + Stearoyllipoteichoic acid (n=24), linked, glucose substituted | cytosol_0 | 2.4.1.52 | MBLCLPDI_00085 or MBLCLPDI_01391 or MBLCLPDI_00086 | -
rxn10318_c0: stearoyl-lipoteichoic acid synthesis (n=24), unlinked, D-alanine substituted | 24 ATP + 24 D-Alanine + Stearoyllipoteichoic acid (n=24), linked, unsubstituted → 24 PPi + 24 AMP + 48 H+ + Stearoyllipoteichoic acid (n=24), linked, D-alanine substituted | cytosol_0 | - | MBLCLPDI_00267 | -
rxn10309_c0: stearoyl-lipoteichoic acid synthesis (n=24), linked, N-acetylglucosamine substituted | Stearoyllipoteichoic acid (n=24), linked, unsubstituted + 24 UDP-N-acetylglucosamine → Stearoyllipoteichoic acid (n=24), linked, N-acetyl-D-glucosamine + 24 UDP | cytosol_0 | 2.7.8.- | unknown gene | -
rxn10283_c0: isoheptadecanoyl-UDP-glucosyltransferase (monoglucosyl) | 1,2-Diisoheptadecanoyl-sn-glycerol + UDP-glucose → Monoglucosyl-1,2 diisoheptadecanoylglycerol + UDP | cytosol_0 | - | unknown gene | -
rxn10274_c0: isoheptadecanoyl-UDP-glucosyltransferase (diglucosyl) | Monoglucosyl-1,2 diisoheptadecanoylglycerol + UDP-glucose → Diglucosyl-1,2 diisoheptadecanoylglycerol + UDP | cytosol_0 | - | unknown gene | -
rxn10292_c0: isoheptadecanoyl-lipoteichoic acid synthesis (n=24), linked, unsubstituted | 24 CDPglycerol + Diglucosyl-1,2 diisoheptadecanoylglycerol → Isoheptadecanoyllipoteichoic acid (n=24), linked, unsubstituted + 24 CMP + 24 H+ | cytosol_0 | 2.7.8.12 | unknown gene | -
rxn10301_c0: isoheptadecanoyl-lipoteichoic acid synthesis (n=24), linked, glucose substituted | 24 UDP-glucose + Isoheptadecanoyllipoteichoic acid (n=24), linked, unsubstituted ⇌ 24 UDP + Isoheptadecanoyllipoteichoic acid (n=24), linked, glucose substituted | cytosol_0 | 2.4.1.52 | MBLCLPDI_00086 or MBLCLPDI_01391 or MBLCLPDI_00085 | -
rxn10319_c0: isoheptadecanoyl-lipoteichoic acid synthesis (n=24), unlinked, D-alanine substituted | 24 ATP + 24 D-Alanine + Isoheptadecanoyllipoteichoic acid (n=24), linked, unsubstituted → 24 PPi + 24 AMP + 48 H+ + Isoheptadecanoyllipoteichoic acid (n=24), linked, D-alanine substituted | cytosol_0 | - | MBLCLPDI_00267 | -
rxn10310_c0: isoheptadecanoyl-lipoteichoic acid synthesis (n=24), linked, N-acetylglucosamine substituted | 24 UDP-N-acetylglucosamine + Isoheptadecanoyllipoteichoic acid (n=24), linked, unsubstituted → 24 UDP + Isoheptadecanoyllipoteichoic acid (n=24), linked, N-acetyl-D-glucosamine | cytosol_0 | 2.7.8.- | unknown gene | -
rxn06672_c0: biotin-carboxyl-carrier-protein:carbon-dioxide ligase (ADP-forming) | ATP + H2CO3 + Holo-[carboxylase] ⇌ ADP + Phosphate + H+ + Carboxybiotin-carboxyl-carrier protein | cytosol_0 | 6.3.4.14 | MBLCLPDI_01080 and MBLCLPDI_01082 and MBLCLPDI_00822 and unknown gene | -
rxn06673_c0: Acetyl-CoA:carbon-dioxide ligase (ADP-forming) | Acetyl-CoA + Carboxybiotin-carboxyl-carrier protein → Malonyl-CoA + Holo-[carboxylase] | cytosol_0 | 6.4.1.2 | MBLCLPDI_01079 and MBLCLPDI_01078 | -
rxn08971_c0: NADH dehydrogenase (menaquinone-8 & 0 protons) | NADH + H+ + Menaquinone 8 → NAD + Menaquinol 8 | cytosol_0 | 1.6.5.3 | MBLCLPDI_00559 | -
rxn08527_c0: fumarate reductase | Fumarate + Menaquinol 8 ⇌ Succinate + Menaquinone 8 | cytosol_0 | 1.3.99.1 | unknown genes and MBLCLPDI_00212 and unknown genes | -
rxn08528_c0: fumarate reductase | Fumarate + 2-Demethylmenaquinol 8 ⇌ Succinate + 2-Demethylmenaquinone 8 | cytosol_0 | 1.3.99.1 | unknown genes and MBLCLPDI_00212 and unknown genes | -
rxn08976_c0: quinone reductase | NADH + H+ + 2-Demethylmenaquinone 8 → NAD + 2-Demethylmenaquinol 8 | cytosol_0 | 1.6.5.2, 1.6.5.3 | MBLCLPDI_00559 | -
rxn10094_c0: S-adenosylmethione:2-demethylmenaquinone methyltransferase | S-Adenosyl-L-methionine + 2-Demethylmenaquinone 8 → H+ + Menaquinone 8 + S-Adenosyl-homocysteine | cytosol_0 | - | unknown gene | -
rxn06372_c0: S Adenosyl L methionine unsaturated phospholipid methyltransferase methenylating | S-Adenosyl-L-methionine + Phospholipid olefinic fatty acid ⇌ S-Adenosyl-homocysteine + H+ + Phospholipid methylene fatty acid | cytosol_0 | 2.1.1.16 | MBLCLPDI_01207 | -
rxn13661_c0: S-adenosylmethione:2-demthylmenaquinone methyltransferase (menaquinone 7) | S-Adenosyl-homocysteine + H+ + Menaquinone 7 → 2dmmq7 + S-Adenosyl-L-methionine | cytosol_0 | - | unknown gene | -
rxn05267_c0: 1 4 dihydroxy 2 naphthoate octaprenyltransferase | CO2 + H+ + NADH + 2dmmq7 + PPi → NAD + all-trans-Heptaprenyl diphosphate + 1-4-Dihydroxy-2-naphthoate | cytosol_0 | - | unknown gene | -
rxn08793_c0: L-Lactate dehydrogenase (menaquinone) | L-Lactate + Menaquinone 8 → Pyruvate + Menaquinol 8 | cytosol_0 | 1.1.2.3 | MBLCLPDI_01545 or MBLCLPDI_02068 or MBLCLPDI_00803 or MBLCLPDI_00993 or MBLCLPDI_01407 or MBLCLPDI_00210 | -